Membrane Lipid Metabolism in an organism or community that the file does not name
Subsystem of SRR9220310.asm1 (Gibbons-Lab/2021_microbiome_course_data), a genome-scale metabolic model of an organism or community that the file does not name. It holds 7 reactions and 9 genes.
The model file names no subsystems; reactions are grouped by the subsystem or pathway that their identifiers have in BiGG, VMH, KEGG or MetaCyc, so a group may be only a fragment of its pathway.

1. Acetyl-CoA C-acyltransferase (butanoyl-CoA) (r), EC 2.3.1.16, 2.3.1.9
   Acetyl-CoA + Butanoyl-CoA <-> 3-Oxohexanoyl-CoA + CoA  (cytosol)

2. Acetyl-CoA carboxylase, EC 6.4.1.2
   Acetyl-CoA + ATP + Bicarbonate -> ADP + H+ + Malonyl CoA + Phosphate  (cytosol)
   Genes: k141_100_17 or k141_80_34 or k141_80_35 or k141_80_36 or (k141_100_16 and k141_100_17) or (k141_80_34 and k141_80_36) or (k141_80_35 and k141_80_36) or (k141_80_34 and k141_80_35 and k141_80_36 and k141_80_38) or (k141_57_6 and k141_80_34 and k141_80_35 and k141_80_36 and k141_80_38)

3. Malonyl-CoA-ACP transacylase, EC 2.3.1.-, 2.3.1.0, 2.3.1.39, 2.3.1.85, 2.3.1.86
   Acyl carrier protein + Malonyl CoA <-> CoA + Malonyl-[acyl-carrier protein]  (cytosol)
   Genes: k141_2_33 or k141_80_41 or (k141_2_33 and k141_80_41)

4. Acyl-CoA dehydrogenase (hexanoyl-CoA), EC 1.3.99.3
   FAD + Hexanoyl-CoA (n-C6:0CoA) <-> FADH2 + Trans-Hex-2-enoyl-CoA  (cytosol)

5. 3-cis-2-trans-enoyl-CoA isomerase, EC 5.3.3.8
   Tetradecenoyl-CoA (n-C14:1CoA) <-> Trans-Tetradec-2-enoyl-CoA  (cytosol)

6. 3-hydroxyacyl-CoA dehydrogenase (3-oxooctanoyl-CoA), EC 1.1.1.211, 1.1.1.35
   3-Oxooctanoyl-CoA + H+ + NADH <-> (S)-3-Hydroxyoctanoyl-CoA + NAD+  (cytosol)

7. 3-hydroxyacyl-CoA dehydratase (3-hydroxyoctanoyl-CoA), EC 4.2.1.17, 4.2.1.74
   (S)-3-Hydroxyoctanoyl-CoA <-> H2O + Trans-Oct-2-enoyl-CoA  (cytosol)

Genes: k141_100_17, k141_80_34, k141_80_35, k141_80_36, k141_100_16, k141_80_38, k141_57_6, k141_2_33, k141_80_41